phosphatidylcholine biosynthesis V in an organism or community that the file does not name
Subsystem of bin_219 (David-Lee86/min-com-choc), a genome-scale metabolic model of an organism or community that the file does not name. It holds 3 reactions and 1 gene.

1. LMTase
   S-adenosyl-L-methionine + a phosphatidylethanolamine → a phosphatidyl-N-methylethanolamine + S-adenosyl-L-homocysteine + H+  (cytosol)
   Genes: bin_219_contig29_98741_99421_-

2. PLMT
   S-adenosyl-L-methionine + a phosphatidyl-N-methylethanolamine → a phosphatidyl-N-dimethylethanolamine + H+ + S-adenosyl-L-homocysteine  (cytosol)
   Genes: bin_219_contig29_98741_99421_-

3. phosphatidyl-N-dimethylethanolamine N-methyltransferase
   S-adenosyl-L-methionine + a phosphatidyl-N-dimethylethanolamine → a phosphatidylcholine + S-adenosyl-L-homocysteine + H+  (cytosol)
   Genes: bin_219_contig29_98741_99421_-